halo_metacyc_kegg (Halo-GEM): Pentose phosphate pathway
Organism: an organism that the file does not name
6 reactions and 8 genes.

1. beta-D-Glucose:NAD+ 1-oxoreductase, EC 1.1.1.47
   beta-D-glucopyranose + NAD+ ⇌ D-glucono-1,5-lactone + NADH + H+  (system)
   Genes: TD01GL002055 or TD01GL000777 or TD01GL000572

2. alpha-D-Glucose 6-phosphate ketol-isomerase, EC 5.3.1.9
   alpha-D-glucose 6-phosphate ⇌ beta-D-Fructose 6-phosphate  (system)
   Genes: TD01GL001404 or TD01GL002404

3. diphosphate:beta-D-fructose-6-phosphate 1-phosphotransferase, EC 2.7.1.90
   beta-D-Fructose 6-phosphate + diphosphate ⇌ beta-D-Fructose 1,6-bisphosphate + phosphoric acid  (system)
   Genes: TD01GL002038

4. beta-D-fructose-1,6-bisphosphate D-glyceraldehyde-3-phosphate-lyase (glycerone-phosphate-forming), EC 4.1.2.13
   beta-D-Fructose 1,6-bisphosphate ⇌ glycerone phosphate + D-glyceraldehyde 3-phosphate  (system)
   Genes: TD01GL000048

5. ATP:D-fructose-6-phosphate 1-phosphotransferase, EC 2.7.1.11
   ATP + beta-D-Fructose 6-phosphate ⇌ ADP + beta-D-Fructose 1,6-bisphosphate  (system)
   Genes: TD01GL002038

6. beta-D-glucose-6-phosphate:NAD+ 1-oxidoreductase, EC 1.1.1.363, 1.1.1.388
   beta-D-glucose 6-phosphate + NAD+ ⇌ 6-phospho D-glucono-1,5-lactone + NADH + H+  (system)
   Genes: TD01GL001437